A KEGG organism pathway
Organism: Bradyrhizobium commune (Prokaryotes > Bacteria > Alphaproteobacteria > Bradyrhizobium) (part 7 of 9)
Genes are placed on KEGG's reference pathway by orthology. The organism may not use every step.

Further reactions:
* 2-Oxoglutarate <=> Succinyl-CoA. 2-Oxoglutarate + CoA + NAD+ <=> Succinyl-CoA + CO2 + NADH + H+ (R08549, EC 1.2.1.105). Catalysed by 2-oxoglutarate dehydrogenase E1 component: IC761_01920; dihydrolipoyl dehydrogenase: IC761_01935, lpdA; 2-oxoglutarate dehydrogenase E2 component (dihydrolipoamide succinyltransferase): odhB.
* D-Glutamate <=> D-Glutamine. D-Glutamine + H2O <=> D-Glutamate + Ammonia (R01579, EC 3.5.1.2). Catalysed by glutaminase: glsA; phosphoribosylformylglycinamidine synthase subunit PurQ / glutaminase: purQ.
* (3S)-Citramalyl-CoA <=> (S)-2-Methylmalate. Succinyl-CoA + (S)-2-Methylmalate <=> Succinate + (3S)-Citramalyl-CoA (R03154, EC 2.8.3.22). Catalysed by itaconate CoA-transferase: IC761_29020.
* Succinate semialdehyde <=> 2,4-Dihydroxyhept-2-enedioate. Succinate semialdehyde + Pyruvate <=> 2,4-Dihydroxyhept-2-enedioate (R01647, EC 4.1.2.52). Catalysed by 4-hydroxy-2-oxoheptanedioate aldolase: IC761_13085, IC761_24545.
* 2-Hydroxy-6-oxoocta-2,4,7-trienoate <=> 3-Vinylcatechol. 3-Vinylcatechol + Oxygen <=> 2-Hydroxy-6-oxoocta-2,4,7-trienoate (R05404, EC 1.13.11.2). Catalysed by catechol 2,3-dioxygenase: IC761_29195, IC761_34915.
* 2-Methylpropanoyl-CoA <=> 2-Methylprop-2-enoyl-CoA. 2-Methylpropanoyl-CoA + Acceptor <=> 2-Methylprop-2-enoyl-CoA + Reduced acceptor (R02661, EC 1.3.8.7). Catalysed by acyl-CoA dehydrogenase: IC761_03295, IC761_03490, IC761_07920, IC761_14405, IC761_23020, IC761_24480, IC761_24660, IC761_24695, IC761_29015, IC761_29165, IC761_35095, IC761_35230.
* 2-Methylprop-2-enoyl-CoA <=> (S)-3-Hydroxyisobutyryl-CoA. 2-Methylprop-2-enoyl-CoA + H2O <=> (S)-3-Hydroxyisobutyryl-CoA (R04224, EC 4.2.1.17). Catalysed by enoyl-CoA hydratase: IC761_24260; 3-hydroxyacyl-CoA dehydrogenase / enoyl-CoA hydratase / 3-hydroxybutyryl-CoA epimerase: IC761_27185, IC761_34140.
* (S)-3-Hydroxyisobutyrate <=> (S)-Methylmalonate semialdehyde. (S)-3-Hydroxyisobutyrate + NAD+ <=> (S)-Methylmalonate semialdehyde + NADH + H+ (R05066, EC 1.1.1.31). Catalysed by 3-hydroxyisobutyrate dehydrogenase: IC761_19760, mmsB (IC761_21365), IC761_22450.
* (S)-Methylmalonate semialdehyde <=> Propanoyl-CoA. (S)-Methylmalonate semialdehyde + CoA + NAD+ <=> Propanoyl-CoA + CO2 + NADH + H+ (R00935, EC 1.2.1.27). Catalysed by malonate-semialdehyde dehydrogenase (acetylating) / methylmalonate-semialdehyde dehydrogenase: IC761_21380.
* (S)-Methylmalonate semialdehyde <=> Methylmalonate. (S)-Methylmalonate semialdehyde + NAD+ + H2O <=> Methylmalonate + NADH + H+ (R03869, EC 1.2.1.3). Catalysed by aldehyde dehydrogenase (NAD+): IC761_22250, IC761_25245, IC761_32220.
* (S)-Methylmalonate semialdehyde <=> L-3-Aminoisobutanoate. L-Alanine + (S)-Methylmalonate semialdehyde <=> Pyruvate + L-3-Aminoisobutanoate (R04187, EC 2.6.1.18). Catalysed by beta-alanine--pyruvate transaminase: IC761_28635.
* D-Phenylalanine <=> Phenylpyruvate. D-Phenylalanine + H2O + Quinone <=> Phenylpyruvate + Ammonia + Hydroquinone (R01374, EC 1.4.5.1). Catalysed by D-amino-acid dehydrogenase: IC761_07745, IC761_28630.
* Phenylpyruvate <=> 2-Hydroxyphenylacetate. Phenylpyruvate + Oxygen <=> 2-Hydroxyphenylacetate + CO2 (R01372, EC 1.13.11.27). Catalysed by 4-hydroxyphenylpyruvate dioxygenase: hppD.
* D-Phenylalanine <=> Phenylpyruvate. D-Phenylalanine + 2-Oxoglutarate <=> Phenylpyruvate + D-Glutamate (R01582, EC 2.6.1.21). Catalysed by D-alanine transaminase: IC761_32135.
* 2-Phenylacetamide <=> Phenylacetic acid. 2-Phenylacetamide + H2O <=> Phenylacetic acid + Ammonia (R02540, EC 3.5.1.4). Catalysed by amidase: IC761_02775, IC761_02975, IC761_08270, IC761_10800, IC761_24820, IC761_29240, IC761_33580, IC761_35150.
* Benzene-1,2,4-triol <=> 2-Maleylacetate. Benzene-1,2,4-triol + Oxygen <=> 2-Maleylacetate (R03891, EC 1.13.11.37). Catalysed by hydroxyquinol 1,2-dioxygenase: IC761_17700, IC761_25310.
* Benzene-1,2,4-triol <=> 3-Hydroxy-cis,cis-muconate. Benzene-1,2,4-triol + Oxygen <=> 3-Hydroxy-cis,cis-muconate (R04061, EC 1.13.11.37). Catalysed by hydroxyquinol 1,2-dioxygenase: IC761_17700, IC761_25310.
* 2,5-Dihydroxybenzoate <=> Maleylpyruvate. 2,5-Dihydroxybenzoate + Oxygen <=> Maleylpyruvate (R02656, EC 1.13.11.4). Catalysed by gentisate 1,2-dioxygenase: gtdA (IC761_03545), gtdA (IC761_29945).
* 3-Fumarylpyruvate <=> Fumarate + Pyruvate. 3-Fumarylpyruvate + H2O <=> Fumarate + Pyruvate (R01085, EC 3.7.1.20). Catalysed by fumarylpyruvate hydrolase: IC761_07870, IC761_11970.
* L-Phenylalanine <=> 2-Phenylacetamide. L-Phenylalanine + Oxygen <=> 2-Phenylacetamide + CO2 (R00698, EC 1.11.1.21). Catalysed by catalase-peroxidase: katG (IC761_00265).
* L-Phenylalanine <=> Phenethylamine. L-Phenylalanine <=> Phenethylamine + CO2 (R00699, EC 4.1.1.28). Catalysed by aromatic-L-amino-acid/L-tryptophan decarboxylase: IC761_12410.
* Mandelonitrile <=> Prunasin. Prunasin + H2O <=> Mandelonitrile + D-Glucose (R02558, EC 3.2.1.21). Catalysed by beta-glucosidase: IC761_10600, IC761_33135.
* Prunasin <=> Amygdalin. Prunasin + D-Glucose <=> Amygdalin + H2O (R02985, EC 3.2.1.21). Catalysed by beta-glucosidase: IC761_10600, IC761_33135.
* Quercetin <=> Isoquercitrin. Isoquercitrin + H2O <=> Quercetin + beta-D-Glucose (R13065, EC 3.2.1.21). Catalysed by beta-glucosidase: IC761_10600, IC761_33135.
* Ferulate <=> Feruloyl-CoA. Ferulate + CoA + ATP <=> Feruloyl-CoA + Products of ATP breakdown (R05744, EC 6.2.1.34). Catalysed by trans-feruloyl-CoA synthase: IC761_32795, IC761_33310, IC761_34785.
* 4-Coumaryl alcohol <=> p-Hydroxyphenyl lignin (R04007, EC 1.11.1.21). Catalysed by catalase-peroxidase: katG.
* Coniferyl alcohol <=> Guaiacyl lignin (R02596, EC 1.11.1.21). Catalysed by catalase-peroxidase: katG.
* Sinapyl alcohol <=> Syringyl lignin (R03919, EC 1.11.1.21). Catalysed by catalase-peroxidase: katG.
* Itaconate <=> Itaconyl-CoA. ATP + Itaconate + CoA <=> ADP + Orthophosphate + Itaconyl-CoA (R02404, EC 6.2.1.5). Catalysed by succinyl-CoA synthetase alpha subunit: sucD; succinyl-CoA synthetase beta subunit: sucC.
* Itaconate <=> Itaconyl-CoA. Succinyl-CoA + Itaconate <=> Succinate + Itaconyl-CoA (R02407, EC 2.8.3.-). Catalysed by itaconate CoA-transferase: IC761_29020.
* D-Ribulose 5-phosphate <=> D-Ribulose. ATP + D-Ribulose <=> ADP + D-Ribulose 5-phosphate (R01526, EC 2.7.1.47). Catalysed by D-ribulokinase: IC761_23415.
* GTP <=> GMP. GTP + H2O <=> GMP + Diphosphate (R00426, EC 3.6.1.9). Catalysed by nucleoside triphosphate diphosphatase: mazG.
* GTP <=> Guanosine 3'-diphosphate 5'-triphosphate. ATP + GTP <=> AMP + Guanosine 3'-diphosphate 5'-triphosphate (R00429, EC 2.7.6.5). Catalysed by GTP diphosphokinase / guanosine-3',5'-bis(diphosphate) 3'-diphosphatase: IC761_15960.
* Guanosine 3'-diphosphate 5'-triphosphate <=> Guanosine 3',5'-bis(diphosphate). Guanosine 3'-diphosphate 5'-triphosphate + H2O <=> Guanosine 3',5'-bis(diphosphate) + Orthophosphate (R03409, EC 3.6.1.11, 3.6.1.40). Catalysed by exopolyphosphatase / guanosine-5'-triphosphate,3'-diphosphate pyrophosphatase: ppx (IC761_20665), IC761_21315.
* Guanosine 3',5'-bis(diphosphate) <=> GDP. Guanosine 3',5'-bis(diphosphate) + H2O <=> GDP + Diphosphate (R00336, EC 3.1.7.2). Catalysed by GTP diphosphokinase / guanosine-3',5'-bis(diphosphate) 3'-diphosphatase: IC761_15960.
* GDP <=> GTP. GTP + Pyruvate <=> GDP + Phosphoenolpyruvate (R00430, EC 2.7.1.40). Catalysed by pyruvate kinase: pyk.
* GTP <=> 3',5'-Cyclic GMP. GTP <=> 3',5'-Cyclic GMP + Diphosphate (R00434, EC 4.6.1.1). Catalysed by adenylate cyclase: IC761_01310, IC761_13375, IC761_13450, IC761_16065, IC761_18210, IC761_26090, IC761_27460, IC761_28035, IC761_28335, IC761_28345, IC761_29070, IC761_31990, IC761_33720.
* Guanine <=> GMP. GMP + Diphosphate <=> Guanine + 5-Phospho-alpha-D-ribose 1-diphosphate (R01229, EC 2.4.2.22). Catalysed by xanthine phosphoribosyltransferase: gpt (IC761_13580).
* Xanthine <=> Xanthosine 5'-phosphate. Xanthosine 5'-phosphate + Diphosphate <=> Xanthine + 5-Phospho-alpha-D-ribose 1-diphosphate (R02142, EC 2.4.2.22). Catalysed by xanthine phosphoribosyltransferase: gpt.
* Xanthosine 5'-phosphate <=> Xanthosine. Xanthosine 5'-phosphate + H2O <=> Xanthosine + Orthophosphate (R02719, EC 3.1.3.5). Catalysed by 5'-nucleotidase: IC761_25990; 5'/3'-nucleotidase: surE.
* dGTP <=> dGMP. dGTP + H2O <=> dGMP + Diphosphate (R01855, EC 3.6.1.-). Catalysed by XTP/dITP diphosphohydrolase: rdgB (IC761_00840).
* dGTP <=> Deoxyguanosine. dGTP + H2O <=> Deoxyguanosine + Triphosphate (R01856, EC 3.1.5.1). Catalysed by dGTPase: IC761_17265.
* Deoxyguanosine <=> dGMP. dGMP + H2O <=> Deoxyguanosine + Orthophosphate (R01968, EC 3.1.3.5, 3.1.3.89). Catalysed by 5'-nucleotidase: IC761_25990; 5'/3'-nucleotidase: surE; 5'-nucleotidase: IC761_26515.
* Dihydrofolate <=> Folate. Dihydrofolate + NAD+ <=> Folate + NADH + H+ (R02235, EC 1.5.1.3). Catalysed by dihydrofolate reductase: IC761_09495.
* Folate <=> Tetrahydrofolate. Tetrahydrofolate + 2 NAD+ <=> Folate + 2 NADH + 2 H+ (R00937, EC 1.5.1.3). Catalysed by dihydrofolate reductase: IC761_09495.
* Tetrahydrofolate <=> 10-Formyltetrahydrofolate. 10-Formyltetrahydrofolate + H2O <=> Formate + Tetrahydrofolate (R00944, EC 3.5.1.10). Catalysed by formyltetrahydrofolate deformylase: purU (IC761_11860), purU (IC761_30035).
* Folinic acid <=> 5,10-Methenyltetrahydrofolate. ATP + Folinic acid + H+ <=> ADP + Orthophosphate + 5,10-Methenyltetrahydrofolate (R02301, EC 6.3.3.2). Catalysed by 5-formyltetrahydrofolate cyclo-ligase: IC761_05705.
* Tetrahydrofolate <=> 10-Formyltetrahydrofolate. L-Methionyl-tRNA + 10-Formyltetrahydrofolate <=> Tetrahydrofolate + N-Formylmethionyl-tRNA (R03940, EC 2.1.2.9). Catalysed by methionyl-tRNA formyltransferase: IC761_04125, IC761_11660, IC761_17625.
* Tetrahydrofolate <=> 5,10-Methenyltetrahydrofolate. 5'-Phosphoribosylglycinamide + 5,10-Methenyltetrahydrofolate + H2O <=> 5'-Phosphoribosyl-N-formylglycinamide + Tetrahydrofolate (R04326, EC 2.1.2.2). Catalysed by phosphoribosylglycinamide formyltransferase 1: IC761_20640.
* Folate <=> Tetrahydrofolate. Tetrahydrofolate + 2 NADP+ <=> Folate + 2 NADPH + 2 H+ (R00940, EC 1.5.1.3). Catalysed by dihydrofolate reductase: IC761_09495.
* Dihydrofolate <=> Folate. Dihydrofolate + NADP+ <=> Folate + NADPH + H+ (R02236, EC 1.5.1.3). Catalysed by dihydrofolate reductase: IC761_09495.
* L-Methionine <=> Methanethiol. O-Acetyl-L-homoserine + Methanethiol <=> L-Methionine + Acetate (R00651, EC 2.5.1.49). Catalysed by O-acetylhomoserine (thiol)-lyase: IC761_02785, IC761_04460, IC761_16340.
* Thiosulfate <=> Sulfite. Thiosulfate + Cyanide ion <=> Sulfite + Thiocyanate (R01931, EC 2.8.1.1). Catalysed by thiosulfate/3-mercaptopyruvate sulfurtransferase: sseA, IC761_12920, IC761_26495.
* Sulfite <=> Sulfate. Sulfite + H2O + 2 Ferricytochrome c <=> Sulfate + 2 Ferrocytochrome c + 2 H+ (R00528, EC 1.8.2.1). Catalysed by sulfite dehydrogenase (cytochrome) subunit B: IC761_29080; sulfite dehydrogenase (cytochrome) subunit A: IC761_29075.
* AMP <=> Adenine. AMP + H2O <=> Adenine + D-Ribose 5-phosphate (R00182, EC 3.2.2.4). Catalysed by AMP nucleosidase: IC761_33660.
* Adenosine <=> Adenine. Adenosine + Orthophosphate <=> Adenine + alpha-D-Ribose 1-phosphate (R01561, EC 2.4.2.1). Catalysed by purine-nucleoside/S-methyl-5'-thioadenosine phosphorylase / adenosine deaminase: pgeF.
* AMP <=> Adenine. AMP + Diphosphate <=> Adenine + 5-Phospho-alpha-D-ribose 1-diphosphate (R00190, EC 2.4.2.7). Catalysed by adenine phosphoribosyltransferase: IC761_26820.
* ATP <=> AMP. ATP + H2O <=> AMP + Diphosphate (R00087, EC 3.6.1.9). Catalysed by nucleoside triphosphate diphosphatase: mazG.
* ATP <=> 3',5'-Cyclic AMP. ATP <=> 3',5'-Cyclic AMP + Diphosphate (R00089, EC 4.6.1.1). Catalysed by adenylate cyclase: IC761_01310, IC761_13375, IC761_13450, IC761_16065, IC761_18210, IC761_26090, IC761_27460, IC761_28035, IC761_28335, IC761_28345, IC761_29070, IC761_31990, IC761_33720.
* 3',5'-Cyclic AMP <=> AMP. 3',5'-Cyclic AMP + H2O <=> AMP (R00191, EC 3.1.4.53). Catalysed by 3',5'-cyclic-AMP phosphodiesterase: IC761_20570, IC761_30825.
* dATP <=> dADP. dATP + Pyruvate <=> dADP + Phosphoenolpyruvate (R01138, EC 2.7.1.40). Catalysed by pyruvate kinase: pyk.
* dADP <=> dAMP. ATP + dAMP <=> ADP + dADP (R01547, EC 2.7.4.3). Catalysed by adenylate kinase: IC761_14635.
* dAMP <=> Deoxyadenosine. dAMP + H2O <=> Deoxyadenosine + Orthophosphate (R02088, EC 3.1.3.5, 3.1.3.89). Catalysed by 5'-nucleotidase: IC761_25990; 5'/3'-nucleotidase: surE; 5'-nucleotidase: IC761_26515.
* Methanesulfonic acid <=> Sulfite. Methanesulfonic acid + Reduced FMN + Oxygen <=> FMN + Sulfite + H2O + Formaldehyde (R10206, EC 1.14.14.34, 1.14.14.5). Catalysed by FMN reductase: IC761_30150; alkanesulfonate monooxygenase: ssuD (IC761_06600), IC761_28565.
* Methanethiol <=> Dimethyl sulfide. S-Adenosyl-L-methionine + Methanethiol <=> S-Adenosyl-L-homocysteine + Dimethyl sulfide (R11546, EC 2.1.1.334). Catalysed by methanethiol S-methyltransferase: IC761_04600, IC761_33850.
* L-Methionine <=> Methanethiol. L-Methionine + H2O <=> Methanethiol + Ammonia + 2-Oxobutanoate (R00654, EC 4.4.1.11). Catalysed by methionine-gamma-lyase: IC761_12125.
* Cob(II)yrinate a,c diamide <=> Cob(I)yrinate a,c diamide. 2 Cob(II)yrinate a,c diamide + Reduced FMN <=> 2 Cob(I)yrinate a,c diamide + FMN + 2 H+ (R05218, EC 1.16.8.-). Catalysed by cob(II)yrinic acid a,c-diamide reductase: IC761_29285.
* Cob(I)yrinate a,c diamide <=> Adenosyl cobyrinate a,c diamide. Cob(I)yrinate a,c diamide + ATP <=> Adenosyl cobyrinate a,c diamide + Triphosphate (R05220, EC 2.5.1.17). Catalysed by cob(I)alamin adenosyltransferase: IC761_33070; cob(I)alamin adenosyltransferase: cobO.
* 1-(5'-Phosphoribosyl)-5-amino-4-imidazolecarboxamide <=> 5-Amino-4-imidazolecarboxyamide. 1-(5'-Phosphoribosyl)-5-amino-4-imidazolecarboxamide + Diphosphate <=> 5-Amino-4-imidazolecarboxyamide + 5-Phospho-alpha-D-ribose 1-diphosphate (R04378, EC 2.4.2.7). Catalysed by adenine phosphoribosyltransferase: IC761_26820.
* Hypoxanthine <=> Adenine. Adenine + H2O <=> Hypoxanthine + Ammonia (R01244, EC 3.5.4.2). Catalysed by adenine deaminase: IC761_10815, IC761_23650.
* Dimethylallyl diphosphate <=> tRNA containing 6-isopentenyladenosine. Dimethylallyl diphosphate + tRNA adenine <=> Diphosphate + tRNA containing 6-isopentenyladenosine (R01122, EC 2.5.1.75). Catalysed by tRNA dimethylallyltransferase: miaA (IC761_09525).
* alpha-D-Glucose <=> D-Fructose (R00878, EC 5.3.1.5). Catalysed by xylose isomerase: xylA (IC761_34315).
* D-Fructose <=> D-Fructose 6-phosphate. ATP + D-Fructose <=> ADP + D-Fructose 6-phosphate (R00760, EC 2.7.1.4). Catalysed by fructokinase: IC761_23410.
* D-Fructose 1-phosphate <=> Glycerone phosphate. D-Fructose 1-phosphate <=> Glycerone phosphate + D-Glyceraldehyde (R02568, EC 4.1.2.13). Catalysed by fructose-bisphosphate aldolase, class I: IC761_05665; fructose-bisphosphate aldolase, class II: IC761_05670, IC761_26365.
* D-Mannose <=> D-Mannose 6-phosphate. Protein N(pi)-phospho-L-histidine + D-Mannose <=> Protein histidine + D-Mannose 6-phosphate (R02630, EC 2.7.1.191). Catalysed by mannose PTS system EIIA component: IC761_03895.
* alpha-D-Glucose <=> beta-D-Glucose (R01602, EC 5.1.3.3). Catalysed by aldose 1-epimerase: IC761_23480.
* beta-D-Glucose <=> beta-D-Glucose 6-phosphate. ATP + beta-D-Glucose <=> ADP + beta-D-Glucose 6-phosphate (R01600, EC 2.7.1.2). Catalysed by glucokinase: glk.
* CTP <=> CMP. CTP + H2O <=> CMP + Diphosphate (R00515, EC 3.6.1.9, 3.6.1.-). Catalysed by nucleoside triphosphate diphosphatase: mazG; nucleoside triphosphate pyrophosphatase: IC761_01000, IC761_04575.
* CMP <=> Cytidine. CMP + H2O <=> Cytidine + Orthophosphate (R00511, EC 3.1.3.5). Catalysed by 5'-nucleotidase: IC761_25990; 5'/3'-nucleotidase: surE.
* Cytidine <=> Uridine. Cytidine + H2O <=> Uridine + Ammonia (R01878, EC 3.5.4.5). Catalysed by cytidine deaminase: IC761_05760, IC761_08630.
* Uracil <=> Cytosine. Cytosine + H2O <=> Uracil + Ammonia (R00974, EC 3.5.4.1). Catalysed by cytosine/creatinine deaminase: IC761_02690, IC761_21820, IC761_29210.
* CDP <=> CMP. ATP + CMP <=> ADP + CDP (R00512, EC 2.7.4.25). Catalysed by CMP/dCMP kinase: IC761_00465.
* dCTP <=> dUTP. dCTP + H2O <=> dUTP + Ammonia (R02325, EC 3.5.4.13). Catalysed by dCTP deaminase: IC761_34495.
* dUDP <=> dUMP. ATP + dUMP <=> ADP + dUDP (R02098, EC 2.7.4.9). Catalysed by dTMP kinase: IC761_18260.
* L-Lysine <=> (3S)-3,6-Diaminohexanoate (R00461, EC 5.4.3.2). Catalysed by lysine 2,3-aminomutase: IC761_19385.
* D-Lysine <=> 6-Amino-2-oxohexanoate. D-Lysine + 2-Oxo acid <=> 6-Amino-2-oxohexanoate + D-Amino acid (R02851, EC 2.6.1.21). Catalysed by D-alanine transaminase: IC761_32135.
* Cadaverine <=> 5-Aminopentanal. Cadaverine + H2O + Oxygen <=> 5-Aminopentanal + Ammonia + Hydrogen peroxide (R06740, EC 1.4.3.21). Catalysed by primary-amine oxidase: IC761_30480.
* L-Serine <=> 5,10-Methylenetetrahydromethanopterin. L-Serine + 5,6,7,8-Tetrahydromethanopterin <=> 5,10-Methylenetetrahydromethanopterin + Glycine + H2O (R09099, EC 2.1.2.1). Catalysed by glycine hydroxymethyltransferase: IC761_16115.
* D-Glycerate <=> 2-Hydroxy-3-oxopropanoate. D-Glycerate + NAD+ <=> 2-Hydroxy-3-oxopropanoate + NADH + H+ (R01745, EC 1.1.1.60). Catalysed by 2-hydroxy-3-oxopropionate reductase: IC761_23635.
* D-Glycerate <=> 2-Hydroxy-3-oxopropanoate. D-Glycerate + NADP+ <=> 2-Hydroxy-3-oxopropanoate + NADPH + H+ (R01747, EC 1.1.1.60). Catalysed by 2-hydroxy-3-oxopropionate reductase: IC761_23635.
* N-Acetyl-D-glucosamine <=> N-Acetyl-alpha-D-glucosamine 1-phosphate. N-Acetyl-D-glucosamine + ATP <=> N-Acetyl-alpha-D-glucosamine 1-phosphate + ADP (R08968, EC 2.7.1.162, 2.7.1.-). Catalysed by N-acetylmuramate 1-kinase: tsaE.
* Chitobiose <=> N-Acetyl-D-glucosamine. Chitobiose + H2O <=> 2 N-Acetyl-D-glucosamine (R00022, EC 3.2.1.52). Catalysed by beta-N-acetylhexosaminidase: nagZ (IC761_17280), IC761_32285.
* Uroporphyrinogen I <=> Coproporphyrinogen I. Uroporphyrinogen I <=> Coproporphyrinogen I + 4 CO2 (R04972, EC 4.1.1.37). Catalysed by uroporphyrinogen decarboxylase: IC761_27330.
* Heme <=> Heme O. Heme + H2O + trans,trans-Farnesyl diphosphate <=> Heme O + Diphosphate (R07411, EC 2.5.1.141). Catalysed by heme o synthase: IC761_09925, IC761_34070.
* Heme O <=> Heme A. Heme O + H2O + 2 Acceptor <=> Heme A + 2 Reduced acceptor (R07412, EC 1.17.99.9). Catalysed by heme a synthase: IC761_16325.
* Hydroxyproline <=> L-1-Pyrroline-3-hydroxy-5-carboxylate. Hydroxyproline + NAD+ <=> L-1-Pyrroline-3-hydroxy-5-carboxylate + NADH + H+ (R03291, EC 1.5.1.2). Catalysed by pyrroline-5-carboxylate reductase: IC761_31455.
* Hydroxyproline <=> L-1-Pyrroline-3-hydroxy-5-carboxylate. Hydroxyproline + NADP+ <=> L-1-Pyrroline-3-hydroxy-5-carboxylate + NADPH + H+ (R03293, EC 1.5.1.2). Catalysed by pyrroline-5-carboxylate reductase: IC761_31455.
* alpha-D-Ribose 1-phosphate <=> D-Ribose 5-phosphate (R01057, EC 5.4.2.2). Catalysed by phosphoglucomutase: IC761_27410; phosphomannomutase / phosphoglucomutase: IC761_04010.
* UMP <=> UTP. UTP + H2O <=> UMP + Diphosphate (R00662, EC 3.6.1.9, 3.6.1.-). Catalysed by nucleoside triphosphate diphosphatase: mazG; nucleoside triphosphate pyrophosphatase: IC761_01000, IC761_04575.
* UMP <=> Uridine. UMP + H2O <=> Uridine + Orthophosphate (R00963, EC 3.1.3.5). Catalysed by 5'-nucleotidase: IC761_25990; 5'/3'-nucleotidase: surE.
* UMP <=> Uracil. UMP + Diphosphate <=> Uracil + 5-Phospho-alpha-D-ribose 1-diphosphate (R00966, EC 2.4.2.9). Catalysed by uracil phosphoribosyltransferase: upp (IC761_08005), upp (IC761_28985).
* Thiamin diphosphate <=> Thiamin triphosphate. Thiamin diphosphate + ADP <=> Thiamin triphosphate + AMP (R11319, EC 2.7.4.3). Catalysed by adenylate kinase: IC761_14635.
* 1-Phosphatidyl-D-myo-inositol <=> Inositol 1-phosphate. 1-Phosphatidyl-D-myo-inositol + H2O <=> Inositol 1-phosphate + 1,2-Diacyl-sn-glycerol (R03332, EC 3.1.4.3). Catalysed by phospholipase C: IC761_08330.
* Inositol 1-phosphate <=> myo-Inositol. Inositol 1-phosphate + H2O <=> myo-Inositol + Orthophosphate (R01185, EC 3.1.3.25). Catalysed by myo-inositol-1(or 4)-monophosphatase: IC761_05650, IC761_31750.
* Menaquinone <=> Menaquinol. Menaquinone + H+ + NADH <=> Menaquinol + NAD+ (R02964, EC 1.6.5.2). Catalysed by NAD(P)H dehydrogenase (quinone): wrbA (IC761_32025); NAD(P)H dehydrogenase (quinone): IC761_25800.
* 4-Hydroxybenzoate <=> 3,4-Dihydroxybenzoate. 4-Hydroxybenzoate + Oxygen + NADPH + H+ <=> 3,4-Dihydroxybenzoate + NADP+ + H2O (R01298, EC 1.14.13.2). Catalysed by p-hydroxybenzoate 3-monooxygenase: pobA (IC761_28040), pobA (IC761_33270).
* 2-Polyprenyl-6-methoxyphenol <=> 2-Polyprenyl-6-methoxy-1,4-benzoquinone. 2-Polyprenyl-6-methoxyphenol + Oxygen <=> 2-Polyprenyl-6-methoxy-1,4-benzoquinone + H2O (R08773, EC 1.14.13.-). Catalysed by 2-octaprenyl-6-methoxyphenol hydroxylase: IC761_01160, IC761_17935.
* 2-Polyprenyl-6-methoxy-1,4-benzoquinone <=> 2-Polyprenyl-3-methyl-6-methoxy-1,4-benzoquinone. 2-Polyprenyl-6-methoxy-1,4-benzoquinone + S-Adenosyl-L-methionine <=> 2-Polyprenyl-3-methyl-6-methoxy-1,4-benzoquinone + S-Adenosyl-L-homocysteine (R08774). Catalysed by demethylmenaquinone methyltransferase / 2-methoxy-6-polyprenyl-1,4-benzoquinol methylase: ubiE.
* Links Ubiquinol and Ubiquinone. 2 Ubiquinol + Oxygen + 4 H+ <=> 2 Ubiquinone + 2 H2O + 4 H+ (R11325, EC 7.1.1.7). Catalysed by cytochrome bd ubiquinol oxidase subunit I: IC761_19325; cytochrome bd ubiquinol oxidase subunit II: IC761_19035, cydB (IC761_19330).
* Links Ubiquinol and Ubiquinone. 2 Ubiquinol + Oxygen + 8 H+ <=> 2 Ubiquinone + 2 H2O + 8 H+ (R11335, EC 7.1.1.3). Catalysed by cytochrome o ubiquinol oxidase subunit II: cyoA (IC761_03245), cyoA (IC761_09930), IC761_25695; cytochrome o ubiquinol oxidase subunit I: cyoB (IC761_03240), cyoB (IC761_09935), cyoB (IC761_25690).
* meso-2,6-Diaminoheptanedioate <=> UDP-N-acetylmuramoyl-L-alanyl-gamma-D-glutamyl-meso-2,6-diaminopimelate. ATP + UDP-N-acetylmuramoyl-L-alanyl-D-glutamate + meso-2,6-Diaminoheptanedioate <=> ADP + Orthophosphate + UDP-N-acetylmuramoyl-L-alanyl-gamma-D-glutamyl-meso-2,6-diaminopimelate (R02788, EC 6.3.2.13). Catalysed by UDP-N-acetylmuramoyl-L-alanyl-D-glutamate--2,6-diaminopimelate ligase: IC761_08950.
* UDP-N-acetylmuramoyl-L-alanyl-gamma-D-glutamyl-meso-2,6-diaminopimelate <=> UDP-N-acetylmuramoyl-L-alanyl-D-glutamyl-6-carboxy-L-lysyl-D-alanyl-D-alanine. ATP + UDP-N-acetylmuramoyl-L-alanyl-gamma-D-glutamyl-meso-2,6-diaminopimelate + D-Alanyl-D-alanine <=> ADP + Orthophosphate + UDP-N-acetylmuramoyl-L-alanyl-D-glutamyl-6-carboxy-L-lysyl-D-alanyl-D-alanine (R04617, EC 6.3.2.10). Catalysed by UDP-N-acetylmuramoyl-tripeptide--D-alanyl-D-alanine ligase: IC761_08955.
* UDP-N-acetylmuramoyl-L-alanyl-D-glutamyl-6-carboxy-L-lysyl-D-alanyl-D-alanine <=> Undecaprenyl-diphospho-N-acetylmuramoyl-L-alanyl-D-glutamyl-meso-2,6-diaminopimeloyl-D-alanyl-D-alanine. UDP-N-acetylmuramoyl-L-alanyl-D-glutamyl-6-carboxy-L-lysyl-D-alanyl-D-alanine + di-trans,poly-cis-Undecaprenyl phosphate <=> UMP + Undecaprenyl-diphospho-N-acetylmuramoyl-L-alanyl-D-glutamyl-meso-2,6-diaminopimeloyl-D-alanyl-D-alanine (R05630, EC 2.7.8.13). Catalysed by phospho-N-acetylmuramoyl-pentapeptide-transferase: IC761_08960.
* Undecaprenyl-diphospho-N-acetylmuramoyl-L-alanyl-D-glutamyl-meso-2,6-diaminopimeloyl-D-alanyl-D-alanine <=> Undecaprenyl-diphospho-N-acetylmuramoyl-(N-acetylglucosamine)-L-alanyl-D-glutamyl-meso-2,6-diaminopimeloyl-D-alanyl-D-alanine. Undecaprenyl-diphospho-N-acetylmuramoyl-L-alanyl-D-glutamyl-meso-2,6-diaminopimeloyl-D-alanyl-D-alanine + UDP-N-acetyl-alpha-D-glucosamine <=> Undecaprenyl-diphospho-N-acetylmuramoyl-(N-acetylglucosamine)-L-alanyl-D-glutamyl-meso-2,6-diaminopimeloyl-D-alanyl-D-alanine + UDP (R05032, EC 2.4.1.227). Catalysed by UDP-N-acetylglucosamine--N-acetylmuramyl-(pentapeptide) pyrophosphoryl-undecaprenol N-acetylglucosamine transferase: murG (IC761_08980).
* UDP-glucose <=> D-Glucose 1-phosphate. UDP-glucose + H2O <=> UMP + D-Glucose 1-phosphate (R00287, EC 3.6.1.9). Catalysed by nucleoside triphosphate diphosphatase: mazG.
* Sucrose <=> D-Glucose + D-Fructose. Sucrose + H2O <=> D-Fructose + D-Glucose (R00801, EC 3.2.1.20). Catalysed by alpha-glucosidase: IC761_35485.
* UDP-glucose <=> alpha,alpha'-Trehalose 6-phosphate. UDP-glucose + alpha-D-Glucose 6-phosphate <=> UDP + alpha,alpha'-Trehalose 6-phosphate (R02737, EC 2.4.1.15). Catalysed by trehalose 6-phosphate synthase: IC761_02640.
* alpha,alpha'-Trehalose 6-phosphate <=> alpha,alpha-Trehalose. alpha,alpha'-Trehalose 6-phosphate + H2O <=> alpha,alpha-Trehalose + Orthophosphate (R02778, EC 3.1.3.12). Catalysed by trehalose 6-phosphate phosphatase: otsB (IC761_02635).
* Cellobiose <=> D-Glucose. Cellobiose + H2O <=> 2 D-Glucose (R00306, EC 3.2.1.21). Catalysed by beta-glucosidase: IC761_10600, IC761_33135.
* Cellodextrin <=> Cellobiose. Cellodextrin + (n-2) H2O <=> (n-2) D-Glucose + Cellobiose (R02887, EC 3.2.1.21). Catalysed by beta-glucosidase: IC761_10600, IC761_33135.
* beta-D-Glucoside <=> D-Glucose. beta-D-Glucoside + H2O <=> D-Glucose + ROH (R03527, EC 3.2.1.21). Catalysed by beta-glucosidase: IC761_10600, IC761_33135.
* D-Glucuronolactone <=> D-Glucarate. D-Glucuronolactone + NAD+ + 2 H2O <=> D-Glucarate + NADH + H+ (R02957, EC 1.2.1.3). Catalysed by aldehyde dehydrogenase (NAD+): IC761_22250, IC761_25245, IC761_32220.
* D-Glucarate <=> 5-Dehydro-4-deoxy-D-glucarate. D-Glucarate <=> 5-Dehydro-4-deoxy-D-glucarate + H2O (R02752, EC 4.2.1.40). Catalysed by glucarate dehydratase: gudD (IC761_12290).
* 5-Dehydro-4-deoxy-D-glucarate <=> 2,5-Dioxopentanoate. 5-Dehydro-4-deoxy-D-glucarate <=> 2,5-Dioxopentanoate + H2O + CO2 (R02279, EC 4.2.1.41). Catalysed by 5-dehydro-4-deoxyglucarate dehydratase: kdgD (IC761_12295).
* 2,5-Dioxopentanoate <=> 2-Oxoglutarate. 2,5-Dioxopentanoate + NAD+ + H2O <=> 2-Oxoglutarate + NADH + H+ (R11768, EC 1.2.1.-). Catalysed by alpha-ketoglutaric semialdehyde dehydrogenase: IC761_12285.
* D-Glucarate <=> 2-Dehydro-3-deoxy-D-glucarate. D-Glucarate <=> 2-Dehydro-3-deoxy-D-glucarate + H2O (R08056, EC 4.2.1.40). Catalysed by glucarate dehydratase: gudD.
* 2-Dehydro-3-deoxy-L-arabinonate <=> 2,5-Dioxopentanoate. 2-Dehydro-3-deoxy-L-arabinonate <=> 2,5-Dioxopentanoate + H2O (R02278, EC 4.2.1.43). Catalysed by 2-keto-3-deoxy-L-arabinonate dehydratase: IC761_04360.
* O-Succinyl-L-homoserine <=> L-Homocysteine. O-Succinyl-L-homoserine + Hydrogen sulfide <=> L-Homocysteine + Succinate (R01288, EC 2.5.1.-). Catalysed by O-succinylhomoserine sulfhydrylase: IC761_34500.
* Indole-3-acetaldehyde <=> Indole-3-acetate. Indole-3-acetaldehyde + NAD+ + H2O <=> Indole-3-acetate + NADH + H+ (R02678, EC 1.2.1.3). Catalysed by aldehyde dehydrogenase (NAD+): IC761_22250, IC761_25245, IC761_32220.
* (Indol-3-yl)acetamide <=> Indole-3-acetate. (Indol-3-yl)acetamide + H2O <=> Indole-3-acetate + Ammonia (R03096, EC 3.5.1.4, 3.5.1.-). Catalysed by amidase: IC761_02775, IC761_02975, IC761_08270, IC761_10800, IC761_24820, IC761_29240, IC761_33580, IC761_35150; indoleacetamide hydrolase: iaaH (IC761_32110).
* (Indol-3-yl)acetamide <=> 3-Indoleacetonitrile. (Indol-3-yl)acetamide <=> 3-Indoleacetonitrile + H2O (R04020, EC 4.2.1.84). Catalysed by nitrile hydratase subunit alpha: nthA (IC761_18360); nitrile hydratase subunit beta: nthB (IC761_18365).
* 3-Indoleacetonitrile <=> Indole-3-acetate. 3-Indoleacetonitrile + 2 H2O <=> Indole-3-acetate + Ammonia (R03093, EC 3.5.5.1). Catalysed by nitrilase: IC761_05495, IC761_15565.
* Benzoyl-CoA <=> Benzoate. ATP + Benzoate + CoA <=> AMP + Diphosphate + Benzoyl-CoA (R01422, EC 6.2.1.25). Catalysed by 4-hydroxybenzoate-CoA ligase: IC761_34625; benzoate-CoA ligase: IC761_15165.
* 4-Hydroxybenzoyl-CoA <=> 4-Hydroxybenzoate. ATP + 4-Hydroxybenzoate + CoA <=> AMP + Diphosphate + 4-Hydroxybenzoyl-CoA (R01300, EC 6.2.1.27). Catalysed by 4-hydroxybenzoate-CoA ligase: IC761_34625.
* 4-Hydroxybenzoyl-CoA <=> 4-Hydroxybenzoate. 4-Hydroxybenzoyl-CoA + H2O <=> 4-Hydroxybenzoate + CoA (R01301, EC 3.1.2.23). Catalysed by 4-hydroxybenzoyl-CoA thioesterase: IC761_29930, IC761_33320.
* Phenylacetyl-CoA <=> Phenylacetic acid. Phenylacetyl-CoA + H2O <=> Phenylacetic acid + CoA (R09840, EC 3.1.2.-). Catalysed by acyl-CoA thioesterase: paaI (IC761_24910).
* 3-Oxoadipate <=> 2-Maleylacetate. 3-Oxoadipate + NAD+ <=> 2-Maleylacetate + NADH + H+ (R02988, EC 1.3.1.32). Catalysed by maleylacetate reductase: IC761_17715, IC761_35030.
* 3-Oxoadipate <=> 2-Maleylacetate. 3-Oxoadipate + NADP+ <=> 2-Maleylacetate + NADPH + H+ (R02989, EC 1.3.1.32). Catalysed by maleylacetate reductase: IC761_17715, IC761_35030.
* L-Formylkynurenine <=> Formylanthranilate. L-Formylkynurenine + H2O <=> Formylanthranilate + L-Alanine (R03936, EC 3.7.1.3). Catalysed by kynureninase: kynU.
* Formylanthranilate <=> Anthranilate. Formylanthranilate + H2O <=> Formate + Anthranilate (R00988, EC 3.5.1.9). Catalysed by arylformamidase: IC761_20465, IC761_28675.
* Anthranilate <=> L-Kynurenine. L-Kynurenine + H2O <=> Anthranilate + L-Alanine (R00987, EC 3.7.1.3). Catalysed by kynureninase: kynU.
* 3-Hydroxyanthranilate <=> Cinnavalininate. 2 3-Hydroxyanthranilate + 4 Oxygen <=> Cinnavalininate + 2 Superoxide + 2 Hydrogen peroxide + 2 H+ (R02670, EC 1.11.1.21). Catalysed by catalase-peroxidase: katG.
* Nicotinate D-ribonucleotide <=> Nicotinate. Nicotinate D-ribonucleotide + Diphosphate + ADP + Orthophosphate <=> Nicotinate + 5-Phospho-alpha-D-ribose 1-diphosphate + ATP + H2O + H+ (R01724, EC 6.3.4.21). Catalysed by nicotinate phosphoribosyltransferase: pncB (IC761_28105).
* Nicotinate <=> Nicotinamide. Nicotinamide + H2O <=> Nicotinate + Ammonia (R01268, EC 3.5.1.19). Catalysed by nicotinamidase/pyrazinamidase: pncA (IC761_00820), pncA (IC761_18105).
* Nicotinate D-ribonucleotide <=> Deamino-NAD+. Deamino-NAD+ + H2O <=> AMP + Nicotinate D-ribonucleotide (R03004, EC 3.6.1.22, 3.6.1.9). Catalysed by NAD+ diphosphatase: nudC (IC761_04050); nucleoside triphosphate diphosphatase: mazG.
* Nicotinate D-ribonucleotide <=> Nicotinate D-ribonucleoside. Nicotinate D-ribonucleotide + H2O <=> Nicotinate D-ribonucleoside + Orthophosphate (R03346, EC 3.1.3.5). Catalysed by 5'-nucleotidase: IC761_25990; 5'/3'-nucleotidase: surE.
* NAD+ <=> NADP+. ATP + NAD+ <=> ADP + NADP+ (R00104, EC 2.7.1.23). Catalysed by NAD+ kinase: IC761_14110.
* NAD+ <=> NADP+. NADPH + NAD+ <=> NADP+ + NADH (R00112, EC 1.6.1.1). Catalysed by NAD(P) transhydrogenase: sthA (IC761_35515).
* NAD+ <=> Nicotinamide. NAD+ + Histone N6-acetyl-L-lysine + H2O <=> Nicotinamide + Histone-L-lysine + O-Acetyl-ADP-ribose + H+ (R10633, EC 2.3.1.286). Catalysed by NAD-dependent protein deacetylase/lipoamidase: IC761_18810.

The pathway described above: Metabolic pathways - Bradyrhizobium commune
KEGG pathway bcou01100
